Pantothenate and CoA biosynthesis - Enterobacter kobei DSM 13645
KEGG pathway ekb00770
Organism: Enterobacter kobei DSM 13645 (Prokaryotes > Bacteria > Enterobacteria > Enterobacter)
Genes are placed on KEGG's reference pathway by orthology. The organism may not use every step.
Only part of this genome's gene assignments is listed here.
Class: Metabolism > Metabolism of cofactors and vitamins

[Pantothenate biosynthesis, valine/L-aspartate => pantothenate (module M00119, complete in this genome)]
Step 1: L-Valine <=> 3-Methyl-2-oxobutanoic acid. L-Valine + 2-Oxoglutarate <=> 3-Methyl-2-oxobutanoic acid + L-Glutamate (R01214, EC 2.6.1.42). Catalysed by branched-chain amino acid aminotransferase: BFV64_22775.
Step 2: 3-Methyl-2-oxobutanoic acid => 2-Dehydropantoate. 5,10-Methylenetetrahydrofolate + 3-Methyl-2-oxobutanoic acid + H2O <=> Tetrahydrofolate + 2-Dehydropantoate (R01226, EC 2.1.2.11). Catalysed by 3-methyl-2-oxobutanoate hydroxymethyltransferase: BFV64_03675.
Step 3: 2-Dehydropantoate <=> (R)-Pantoate. (R)-Pantoate + NADP+ <=> 2-Dehydropantoate + NADPH + H+ (R02472, EC 1.1.1.169). Catalysed by 2-dehydropantoate 2-reductase: BFV64_04885.
Step 4: New starting compound: L-Aspartate => beta-Alanine. L-Aspartate <=> beta-Alanine + CO2 (R00489, EC 4.1.1.11). Catalysed by aspartate 1-decarboxylase: BFV64_03665.
Step 5: (R)-Pantoate + beta-Alanine => Pantothenate. ATP + (R)-Pantoate + beta-Alanine <=> AMP + Diphosphate + Pantothenate (R02473, EC 6.3.2.1). Catalysed by pantoate--beta-alanine ligase: BFV64_03670.

[Coenzyme A biosynthesis, pantothenate => CoA (module M00120, complete in this genome)]
Step 1: Pantothenate => D-4'-Phosphopantothenate. ATP + Pantothenate <=> ADP + D-4'-Phosphopantothenate (R03018, EC 2.7.1.33). Catalysed by type I pantothenate kinase: BFV64_00880.
Step 2: D-4'-Phosphopantothenate => (R)-4'-Phosphopantothenoyl-L-cysteine. CTP + D-4'-Phosphopantothenate + L-Cysteine <=> CMP + Diphosphate + (R)-4'-Phosphopantothenoyl-L-cysteine (R04231, EC 6.3.2.5). Catalysed by phosphopantothenoylcysteine decarboxylase / phosphopantothenate---cysteine ligase: BFV64_00430.
Step 3: (R)-4'-Phosphopantothenoyl-L-cysteine => Pantetheine 4'-phosphate. (R)-4'-Phosphopantothenoyl-L-cysteine <=> Pantetheine 4'-phosphate + CO2 (R03269, EC 4.1.1.36). Catalysed by phosphopantothenoylcysteine decarboxylase / phosphopantothenate---cysteine ligase: BFV64_00430.
Step 4: Pantetheine 4'-phosphate <=> Dephospho-CoA. ATP + Pantetheine 4'-phosphate <=> Diphosphate + Dephospho-CoA (R03035, EC 2.7.7.3). Catalysed by pantetheine-phosphate adenylyltransferase: BFV64_00455.
Step 5: Dephospho-CoA => CoA. ATP + Dephospho-CoA <=> ADP + CoA (R00130, EC 2.7.1.24). Catalysed by dephospho-CoA kinase: BFV64_03440.

[Further reactions]
* 3-Aminopropanal => beta-Alanine. 3-Aminopropanal + NAD+ + H2O <=> beta-Alanine + NADH + H+ (R00904, EC 1.2.1.3). Catalysed by aldehyde dehydrogenase (NAD+): BFV64_02550.
* Pantetheine 4'-phosphate <=> Dephospho-CoA. Dephospho-CoA + H2O <=> Pantetheine 4'-phosphate + AMP (R03036, EC 3.6.1.9). Catalysed by nucleoside triphosphate diphosphatase: BFV64_18590.
* CoA + Apo-[acyl-carrier protein] => Acyl-carrier protein + Adenosine 3',5'-bisphosphate. CoA + Apo-[acyl-carrier protein] <=> Adenosine 3',5'-bisphosphate + Acyl-carrier protein (R01625, EC 2.7.8.7). Catalysed by holo-[acyl-carrier protein] synthase: acpS (BFV64_16810); enterobactin synthetase component D / holo-[acyl-carrier protein] synthase: BFV64_05680.
* Acyl-carrier protein => Pantetheine 4'-phosphate + Apo-[acyl-carrier protein]. Acyl-carrier protein + H2O <=> Pantetheine 4'-phosphate + Apo-[acyl-carrier protein] (R01623, EC 3.1.4.14). Catalysed by acyl carrier protein phosphodiesterase: BFV64_04780.
* Pyruvate => (S)-2-Acetolactate. (S)-2-Acetolactate + CO2 <=> 2 Pyruvate (R00226, EC 2.2.1.6). Catalysed by acetolactate synthase I/II/III large subunit: BFV64_00165, BFV64_03320, BFV64_19145, BFV64_22785; acetolactate synthase I/III small subunit: BFV64_00170, BFV64_03325; acetolactate synthase II small subunit: ilvM (BFV64_22780).
* (S)-2-Acetolactate => (R)-2,3-Dihydroxy-3-methylbutanoate. (R)-2,3-Dihydroxy-3-methylbutanoate + NADP+ <=> (S)-2-Acetolactate + NADPH + H+ (R04439, EC 1.1.1.86). Catalysed by ketol-acid reductoisomerase: BFV64_22755.
* (R)-2,3-Dihydroxy-3-methylbutanoate => 3-Methyl-2-oxobutanoic acid. (R)-2,3-Dihydroxy-3-methylbutanoate <=> 3-Methyl-2-oxobutanoic acid + H2O (R04441, EC 4.2.1.9). Catalysed by dihydroxy-acid dehydratase: BFV64_22770.
* Pantetheine => Pantetheine 4'-phosphate. ATP + Pantetheine <=> ADP + Pantetheine 4'-phosphate (R02971, EC 2.7.1.33). Catalysed by type I pantothenate kinase: BFV64_00880.
* N-((R)-Pantothenoyl)-L-cysteine => (R)-4'-Phosphopantothenoyl-L-cysteine. ATP + N-((R)-Pantothenoyl)-L-cysteine <=> ADP + (R)-4'-Phosphopantothenoyl-L-cysteine (R04391, EC 2.7.1.33). Catalysed by type I pantothenate kinase: BFV64_00880.

[Modules complete in this genome]
* Valine/isoleucine biosynthesis, pyruvate => valine / 2-oxobutanoate => isoleucine (M00019)
* Pantothenate biosynthesis, valine/L-aspartate => pantothenate (M00119)
* Coenzyme A biosynthesis, pantothenate => CoA (M00120)
